AGORA 1.03 Cedecea davisae DSM 4568: Glyoxylate and dicarboxylate metabolism
Organism: Cedecea davisae DSM 4568
8 reactions and 19 genes.

1. Formate Dehydrogenase (FDH), EC 1.2.1.2
   Formate + Nicotinamide adenine dinucleotide => carbon dioxide + Nicotinamide adenine dinucleotide - reduced  (cytosol)
   Genes: g.32230.CDS.902 or (g.32230.CDS.310 or g.32230.CDS.635) or g.32230.CDS.775 or g.32230.CDS.1619 or (g.32230.CDS.4100 or g.32230.CDS.4004 or g.32230.CDS.4185) or g.32230.CDS.4173 or g.32230.CDS.4152 or g.32230.CDS.4304

2. Glycoaldehyde:CO2 ligase (GCALDL)
   carbon dioxide + glycolaldehyde => proton + 3-hydroxypyruvate  (cytosol)
   Genes: g.32230.CDS.209

3. Glyoxylate synthase, reversible (GLXS)
   Coenzyme A + proton + (S)-malate(2-) <=> Acetyl-CoA + glyoxylate + Water  (cytosol)
   Genes: g.32230.CDS.189

4. Glyoxylate Oxidase (GLXO1)
   glyoxylate + Water + Nicotinamide adenine dinucleotide => 2 proton + Nicotinamide adenine dinucleotide - reduced + oxalate(2-)  (cytosol)
   Genes: g.32230.CDS.2993 or g.32230.CDS.3293

5. Glycolate dehydrogenase (NAD) (GLYCLTDx), EC 1.1.1.26, 1.1.1.29, 1.1.1.79
   glyoxylate + proton + Nicotinamide adenine dinucleotide - reduced => glycolate + Nicotinamide adenine dinucleotide  (cytosol)
   Genes: (g.32230.CDS.1033 and g.32230.CDS.1033) or g.32230.CDS.1033

6. Glycolate Dehydrogenase (NADP) (GLYCLTDy), EC 1.1.1.79
   glyoxylate + proton + Nicotinamide adenine dinucleotide phosphate - reduced => glycolate + Nicotinamide adenine dinucleotide phosphate  (cytosol)
   Genes: g.32230.CDS.1033 and g.32230.CDS.1033

7. Glycerate Kinase (GLYCK2), EC 2.7.1.165, 2.7.1.31
   ATP + D-glycerate => D-Glycerate 2-phosphate + ADP + proton  (cytosol)
   Genes: g.32230.CDS.3814 or g.32230.CDS.1411

8. Phosphoglycolate Phosphatase (PGLYCP), EC 3.1.3.18
   2-phosphonatoglycolate(3-) + Water => glycolate + hydrogenphosphate  (cytosol)
   Genes: g.32230.CDS.3392

Genes: g.32230.CDS.902, g.32230.CDS.310, g.32230.CDS.635, g.32230.CDS.775, g.32230.CDS.1619, g.32230.CDS.4100, g.32230.CDS.4004, g.32230.CDS.4185, g.32230.CDS.4173, g.32230.CDS.4152, g.32230.CDS.4304, g.32230.CDS.209, g.32230.CDS.2993, g.32230.CDS.3293, g.32230.CDS.189, g.32230.CDS.3814, g.32230.CDS.1411, g.32230.CDS.1033, g.32230.CDS.3392